One subsystem of Generated by homology with MetaCyc database (JunGeng/Microbiota-D3), a genome-scale metabolic model of Veillonella sp. oral taxon 158 str. F0412: 4 reactions and 4 genes.

1. glyceraldehyde-3-phosphate dehydrogenase;NAD-dependent glyceraldehyde-3-phosphate dehydrogenase;NAD+-dependent glyceraldehyde-3-phosphate dehydrogenase;glyceraldehyde 3-phosphate dehydrogenase, EC 1.2.1.12
   D-glyceraldehyde 3-phosphate + NAD+ + phosphate <-> 3-phospho-D-glyceroyl-phosphate + NADH + H+  (system)
   Genes: WP_009351659.1

2. phosphoglycerate kinase;3-phosphoglycerate kinase, EC 2.7.2.3
   ATP + 3-phospho-D-glycerate <-> ADP + 3-phospho-D-glyceroyl-phosphate  (system)
   Genes: WP_043005960.1

3. fructose-1,6-bisphosphatase;fructose 1,6-bisphosphatase;fructose-1,6-biphosphate phosphatase, EC 3.1.3.11
   beta-D-fructose 1,6-bisphosphate + H2O -> beta-D-fructofuranose 6-phosphate + phosphate  (system)
   Genes: WP_009352722.1

4. phosphohexose isomerase;phosphoglucose isomerase;glucose-6-phosphate isomerase;Glucose-6-phosphate isomerase;glucose 6-phosphate isomerase, EC 5.3.1.9
   D-glucose-6-phosphate <-> beta-D-fructofuranose 6-phosphate  (system)
   Genes: WP_009372081.1

Genes: WP_009351659.1, WP_009352722.1, WP_043005960.1, WP_009372081.1

Subsystem: sucrose biosynthesis I (from photosynthesis)